Lipopolysaccharide Biosynthesis / Recycling in Acinetobacter johnsonii XBB1
Subsystem of KBase model GCF_001484935.1, a genome-scale metabolic model of Acinetobacter johnsonii XBB1. It holds 10 reactions.
The model file names no subsystems; reactions are grouped by the subsystem or pathway that their identifiers have in BiGG, VMH, KEGG or MetaCyc, so a group may be only a fragment of its pathway.

1. LPS heptose kinase I (LPS core synthesis) (rxn08708_c0)
   ATP + heptosyl-heptosyl-kdo2-lipidA → ADP + 4 H+ + phospho-heptosyl-heptosyl-kdo2-lipidA  (cytosol)

2. heptosyltransferase III (LPS core synthesis) (rxn08712_c0)
   ADP-L-glycero-D-manno-heptose + phospho-heptosyl-heptosyl-kdo2-lipidA → ADP + heptosyl-phospho-heptosyl-heptosyl-kdo2-lipidA  (cytosol)

3. LPS heptose kinase II (LPS core synthesis) (rxn08709_c0)
   ATP + heptosyl-phospho-heptosyl-heptosyl-kdo2-lipidA → ADP + H+ + phospho-heptosyl-phospho-heptosyl-heptosyl-kdo2-lipidA  (cytosol)

4. 3-deoxy-D-manno-octulosonic acid transferase III (LPS core biosynthesis) (rxn08954_c0)
   CMP-KDO + phospho-heptosyl-phospho-heptosyl-heptosyl-kdo2-lipidA → CMP + H+ + kdo-phospho-heptosyl-phospho-heptosyl-heptosyl-kdo2-lipidA  (cytosol)

5. rhamnosyltransferase I (LPS core biosynthesis) (rxn09225_c0)
   4 H+ + dTDP-rhamnose + kdo-phospho-heptosyl-phospho-heptosyl-heptosyl-kdo2-lipidA → dTDP + inner core oligosaccharide lipid A  (cytosol)

6. glucosyltransferase I (LPS core synthesis) (rxn08618_c0)
   UDP-glucose + inner core oligosaccharide lipid A → UDP + 4 H+ + glucosyl-inner core oligosaccharide lipid A  (cytosol)

7. galactosyltransferase I (LPS core synthesis) (rxn08583_c0)
   UDP-glucose + glucosyl-inner core oligosaccharide lipid A → UDP + galactosyl-glucosyl-inner core oligosaccharide lipid A  (cytosol)

8. glucosyltransferase II (LPS core synthesis) (rxn08619_c0)
   UDP-glucose + galactosyl-glucosyl-inner core oligosaccharide lipid A → UDP + glucosyl-galactosyl-glucosyl-inner core oligosaccharide lipid A  (cytosol)

9. glucosyltransferase III (LPS core synthesis) (rxn08620_c0)
   UDP-glucose + glucosyl-galactosyl-glucosyl-inner core oligosaccharide lipid A → UDP + glucosyl-glucosyl-galactosyl-glucosyl-inner core oligosaccharide lipid A  (cytosol)

10. heptosyltransferase IV (LPS core synthesis) (rxn08713_c0)
   ADP-L-glycero-D-manno-heptose + glucosyl-glucosyl-galactosyl-glucosyl-inner core oligosaccharide lipid A → ADP + core oligosaccharide lipid A  (cytosol)